One subsystem of GCA_000018045.1 (dienerlab/2026_strain_course), a genome-scale metabolic model of an organism or community that the file does not name: 3 reactions and 2 genes.

- ATP + CoA + Acetate => PPi + H+ + AMP + Acetyl-CoA in the cytosol. Acetate:CoA ligase (AMP-forming) (EC 6.2.1.1), encoded by CP000822_1_2346 or CP000822_1_3175. KEGG R00235; MetaNetX MNXR95413.
- ATP + Acetate => PPi + Acetyl adenylate in the cytosol. ATP:acetate adenylyltransferase (EC 6.2.1.1), encoded by CP000822_1_2346 or CP000822_1_3175. KEGG R00316; MetaNetX MNXR105307.
- CoA + Acetyl adenylate => H+ + AMP + Acetyl-CoA in the cytosol. acetyl adenylate:CoA acetyltransferase (EC 6.2.1.1), encoded by CP000822_1_2346 or CP000822_1_3175. KEGG R00236; MetaNetX MNXR105304.

Genes: CP000822_1_2346, CP000822_1_3175

Subsystem: acetate conversion to acetyl-CoA